One subsystem of reference_database_300 (csiro/PLUM), a genome-scale metabolic model of Pseudomonas aeruginosa PAO1: 3 reactions and 2 genes.
The model file names no subsystems; reactions are grouped by the subsystem or pathway that their identifiers have in BiGG, VMH, KEGG or MetaCyc, so a group may be only a fragment of its pathway.

reaction | equation | compartment | EC | gene rule | PMID
allantoinase | Allantoin + H2O → Allantoate + H+ | cytosol | 3.5.2.5 | - | -
Cyanate aminohydrolase | Cyanate + Bicarbonate + 3 H+ → 2 CO2 + Ammonium | cytosol | 4.2.1.104 | cynS | -
Ureidoglycolate hydrolase | (-)-Ureidoglycolate + H2O + 2 H+ → CO2 + Glyoxylate + 2 Ammonium | cytosol | 3.5.1.116, 3.5.3.19 | PA1514 | -

Genes: cynS, PA1514

Subsystem: Nitrogen metabolism